One subsystem of Path2Models BMID000000141382, a genome-scale metabolic model of Corynebacterium urealyticum (strain ATCC 43042 / DSM 7109): 6 reactions and 13 genes.
The model assigns no subsystems; reactions are grouped by the KEGG pathway of their KEGG reaction, so a group may be only a fragment of its pathway. Arrows are two-way because the pipeline did not curate directions.

- H2O + crotonoyl-CoA(4-) <-> (S)-3-hydroxybutanoyl-CoA(4-) in the intracellular. (S)-3-Hydroxybutanoyl-CoA hydro-lyase (EC 4.2.1.-, 4.2.1.116, 4.2.1.17, 4.2.1.55), encoded by cur_0178 or cur_1548 or MetaCyc_GJ8Y_184_MONOMER.
- H(+) + NADH(2-) + acetoacetyl-CoA(4-) <-> (S)-3-hydroxybutanoyl-CoA(4-) + NAD(+) in the intracellular. (S)-3-Hydroxybutanoyl-CoA:NAD+ oxidoreductase (EC 1.1.1.157, 1.1.1.211, 1.1.1.35), encoded by cur_0178 or cur_1346.
- H2O + NAD(+) + 4-trimethylammoniobutanal <-> 2 H(+) + NADH(2-) + 4-(trimethylammonio)butanoate in the intracellular. 4-Trimethylammoniobutanal:NAD+ 1-oxidoreductase (EC 1.2.1.3, 1.2.1.47), encoded by cur_1813.
- H(+) + NADH(2-) + crotonoyl-CoA(4-) <-> butanoyl-CoA + NAD(+) in the intracellular. Butanoyl-CoA:(acceptor) 2,3-oxidoreductase (EC 1.3.1.44, 1.3.8.1, 1.3.99.2), encoded by cur_0606 or cur_1687 or cur_1753 or cur_1845.
- CoA + acetoacetyl-CoA(4-) <-> 2 acetyl-CoA(4-) in the intracellular. Acetyl-CoA:acetyl-CoA C-acetyltransferase (EC 2.3.1.16, 2.3.1.9), encoded by cur_0179 or cur_0535 or cur_1135.
- dihydrolipoylprotein + glutaryl-CoA(5-) <-> CoA + [Dihydrolipoyllysine-residue succinyltransferase] S-glutaryldihydrolipoyllysine in the intracellular. Glutaryl-CoA:dihydrolipoamide S-succinyltransferase (EC 2.3.1.61), encoded by cur_1247.

Genes: cur_0178, cur_1346, cur_1548, MetaCyc_GJ8Y_184_MONOMER, cur_0179, cur_0535, cur_1135, cur_1813, cur_1247, cur_0606, cur_1687, cur_1753, cur_1845

Subsystem: Lysine degradation